Transport in Pseudomonas aeruginosa
Subsystem of Pseudomonas_aeruginosa_F5677_SEED_model (liaochen1988/Source_code_for_Pseudomonas_Metabolomics_Paper), a genome-scale metabolic model of Pseudomonas aeruginosa. It holds 104 reactions and 133 genes.
The model file names no subsystems; reactions are grouped by the subsystem or pathway that their identifiers have in BiGG, VMH, KEGG or MetaCyc, so a group may be only a fragment of its pathway.

1. Transport of dicarboxylates extracellular, EC 2.A.56.-.-
   H+ [extracellular_0] + Fumarate [extracellular_0] <=> H+ [cytosol_0] + Fumarate [cytosol_0]
   Genes: (fig|287.6612.peg.5874 or fig|287.6612.peg.4574) or fig|287.6612.peg.137

2. Urea transport via facilitate diffusion
   Urea [extracellular_0] <=> Urea [cytosol_0]
   Genes: fig|287.6612.peg.4020 or fig|287.6612.peg.1797

3. hydrogenase (ubiquinone-8: 2 protons), EC 1.18.99.1
   2 H+ [cytosol_0] + H2 [cytosol_0] + Ubiquinone-8 [cytosol_0] => 2 H+ [extracellular_0] + Ubiquinol-8 [cytosol_0]
   Genes: unknown genes and fig|287.6612.peg.1100 and unknown genes

4. Transport of succinate extracellular, EC 2.A.56.-.-
   Succinate [extracellular_0] + H+ [extracellular_0] <=> Succinate [cytosol_0] + H+ [cytosol_0]
   Genes: (fig|287.6612.peg.4574 or fig|287.6612.peg.5874) or fig|287.6612.peg.137

5. L-methionine R-oxide transport via ABC system
   H2O [cytosol_0] + ATP [cytosol_0] + L-methionine R-oxide [extracellular_0] => ADP [cytosol_0] + Phosphate [cytosol_0] + H+ [cytosol_0] + L-methionine R-oxide [cytosol_0]
   Genes: unknown gene and (fig|287.6612.peg.1098 or fig|287.6612.peg.2935 or fig|287.6612.peg.6255) and (fig|287.6612.peg.2933 or fig|287.6612.peg.6254)

6. Lead (Pb+2) ABC transporter
   H2O [cytosol_0] + ATP [cytosol_0] + Pb [cytosol_0] => ADP [cytosol_0] + Phosphate [cytosol_0] + H+ [cytosol_0] + Pb [extracellular_0]
   Genes: fig|287.6612.peg.3065 or fig|287.6612.peg.1111 or fig|287.6612.peg.1414

7. glycine transport in/out via proton symport, EC 2.A.3.1.-
   Glycine [extracellular_0] + H+ [extracellular_0] <=> Glycine [cytosol_0] + H+ [cytosol_0]
   Genes: fig|287.6612.peg.238

8. phosphate ABC transporter permease protein
   PPi [cytosol_0] + H+ [cytosol_0] => PPi [extracellular_0] + H+ [extracellular_0]
   Genes: fig|287.6612.peg.5916 or (fig|287.6612.peg.4821 or fig|287.6612.peg.483)

9. salicin transport via PEP:Pyr PTS
   Phosphoenolpyruvate [cytosol_0] + Salicin [extracellular_0] <=> Pyruvate [cytosol_0] + Salicin-6P [cytosol_0]
   Genes: unknown genes and (fig|287.6612.peg.1342 or fig|287.6612.peg.1548)

10. D-glucosamine transport via PEP:Pyr PTS
   Phosphoenolpyruvate [cytosol_0] + GLUM [extracellular_0] <=> Pyruvate [cytosol_0] + D-Glucosamine phosphate [cytosol_0]
   Genes: unknown gene and (fig|287.6612.peg.1342 or fig|287.6612.peg.1548)

11. D-fructose transport via PEP:Pyr PTS
   Phosphoenolpyruvate [cytosol_0] + D-Fructose [extracellular_0] <=> Pyruvate [cytosol_0] + D-fructose-1-phosphate [cytosol_0]
   Genes: unknown gene and fig|287.6612.peg.1550 and fig|287.6612.peg.1550 and fig|287.6612.peg.1548 and (fig|287.6612.peg.1548 or fig|287.6612.peg.1342)

12. mannitol transport via PEP:Pyr PTS
   Phosphoenolpyruvate [cytosol_0] + D-Mannitol [extracellular_0] <=> Pyruvate [cytosol_0] + D-mannitol-1-phosphate [cytosol_0]
   Genes: (fig|287.6612.peg.1548 or fig|287.6612.peg.1342) and unknown genes

13. maltose transport via PEP:Pyr PTS
   Phosphoenolpyruvate [cytosol_0] + Maltose [extracellular_0] <=> Pyruvate [cytosol_0] + maltose-6-phosphate [cytosol_0]
   Genes: unknown gene and (fig|287.6612.peg.1342 or fig|287.6612.peg.1548) and unknown genes

14. sucrose transport via PEP:Pyr PTS
   Phosphoenolpyruvate [cytosol_0] + Sucrose [extracellular_0] <=> Pyruvate [cytosol_0] + 6-Phosphosucrose [cytosol_0]
   Genes: unknown genes and (fig|287.6612.peg.1342 or fig|287.6612.peg.1548)

15. Galactitol transport via PEP:Pyr PTS
   Phosphoenolpyruvate [cytosol_0] + Dulcose [extracellular_0] <=> Pyruvate [cytosol_0] + Galactitol 1-phosphate [cytosol_0]
   Genes: (fig|287.6612.peg.1342 or fig|287.6612.peg.1548) and unknown genes

16. N-Acetyl-D-glucosamine transport via PEP:Pyr PTS
   Phosphoenolpyruvate [cytosol_0] + N-Acetyl-D-glucosamine [extracellular_0] <=> Pyruvate [cytosol_0] + N-Acetyl-D-glucosamine 6-phosphate [cytosol_0]
   Genes: unknown gene and fig|287.6612.peg.1341 and (fig|287.6612.peg.1548 or fig|287.6612.peg.1342) and fig|287.6612.peg.1341

17. arbutin transport via PEP:Pyr PTS
   Phosphoenolpyruvate [cytosol_0] + Ursin [extracellular_0] <=> Pyruvate [cytosol_0] + Arbutin-6P [cytosol_0]
   Genes: unknown genes and (fig|287.6612.peg.1342 or fig|287.6612.peg.1548)

18. D-sorbitol transport via PEP:Pyr PTS
   Phosphoenolpyruvate [cytosol_0] + Sorbitol [extracellular_0] <=> Pyruvate [cytosol_0] + Sorbitol 6-phosphate [cytosol_0]
   Genes: (fig|287.6612.peg.1548 or fig|287.6612.peg.1342) and unknown genes

19. D-mannose transport via PEP:Pyr PTS
   Phosphoenolpyruvate [cytosol_0] + D-Mannose [extracellular_0] <=> Pyruvate [cytosol_0] + D-mannose-6-phosphate [cytosol_0]
   Genes: (fig|287.6612.peg.1342 or fig|287.6612.peg.1548) and unknown genes

20. D glucose transport via PEP Pyr PTS
   D-Glucose [extracellular_0] + Phosphoenolpyruvate [cytosol_0] <=> Pyruvate [cytosol_0] + D-glucose-6-phosphate [cytosol_0]
   Genes: unknown genes and (fig|287.6612.peg.1342 or fig|287.6612.peg.1548)

21. trehalose transport via PEP:Pyr PTS
   Phosphoenolpyruvate [cytosol_0] + TRHL [extracellular_0] <=> Pyruvate [cytosol_0] + Trehalose 6-phosphate [cytosol_0]
   Genes: (fig|287.6612.peg.1548 or fig|287.6612.peg.1342) and unknown genes

22. Cadmium translocating P type ATPase, EC 3.6.3.3, 3.6.3.46, 3.A.3.-.-
   H2O [cytosol_0] + ATP [cytosol_0] + Cd2+ [cytosol_0] => ADP [cytosol_0] + Phosphate [cytosol_0] + H+ [cytosol_0] + Cd2+ [extracellular_0]
   Genes: fig|287.6612.peg.3065 or fig|287.6612.peg.1414 or fig|287.6612.peg.1111

23. Cob(1)alamin transport via ABC system, EC 3.6.3.33
   H2O [cytosol_0] + ATP [cytosol_0] + Cbl [extracellular_0] => ADP [cytosol_0] + Phosphate [cytosol_0] + H+ [cytosol_0] + Cbl [cytosol_0]
   Genes: (fig|287.6612.peg.4151 or fig|287.6612.peg.466) and unknown genes

24. H2Ot5
   H2O [cytosol_0] => H2O [extracellular_0]
   Genes: unknown gene

25. Naglutamate symport
   L-Glutamate [extracellular_0] + Na+ [extracellular_0] <=> L-Glutamate [cytosol_0] + Na+ [cytosol_0]
   Genes: fig|287.6612.peg.1995

26. Glucose dehydrogenase (ubiquinone-8 as acceptor)
   H2O [cytosol_0] + D-Glucose [cytosol_0] + Ubiquinone-8 [extracellular_0] => H+ [cytosol_0] + GLCN [cytosol_0] + Ubiquinol-8 [extracellular_0]
   Genes: fig|287.6612.peg.4334

27. glycerol-3-phosphate transport in via proton symport
   H+ [extracellular_0] + Glycerol-3-phosphate [extracellular_0] <=> H+ [cytosol_0] + Glycerol-3-phosphate [cytosol_0]
   Genes: fig|287.6612.peg.5945 or fig|287.6612.peg.3856

28. NAD(P) transhydrogenase, EC 1.6.1.1
   NADH [cytosol_0] + NADP [cytosol_0] + 2 H+ [extracellular_0] <=> NAD [cytosol_0] + NADPH [cytosol_0] + 2 H+ [cytosol_0]
   Genes: (unknown gene and fig|287.6612.peg.218) or fig|287.6612.peg.2175

29. transport of (r)-3-hydroxybutanoate [extraorganism-cytosol](passive)
   (R)-3-Hydroxybutanoate [extracellular_0] <=> (R)-3-Hydroxybutanoate [cytosol_0]
   Genes: fig|287.6612.peg.3331

30. Ammonia transport via diffusion
   NH3 [extracellular_0] <=> NH3 [cytosol_0]
   Genes: fig|287.6612.peg.6001 or fig|287.6612.peg.2127

31. arginine/ornithine antiporter
   L-Arginine [extracellular_0] + Ornithine [cytosol_0] <=> L-Arginine [cytosol_0] + Ornithine [extracellular_0]
   Genes: fig|287.6612.peg.5878

32. ARGt2
   L-Arginine [extracellular_0] + H+ [extracellular_0] <=> L-Arginine [cytosol_0] + H+ [cytosol_0]
   Genes: fig|287.6612.peg.5680 or fig|287.6612.peg.5681

33. hexanesulfonate transport via ABC system
   H2O [cytosol_0] + ATP [cytosol_0] + hexanesulfonate [extracellular_0] => ADP [cytosol_0] + Phosphate [cytosol_0] + H+ [cytosol_0] + hexanesulfonate [cytosol_0]
   Genes: (fig|287.6612.peg.205 or fig|287.6612.peg.2659 or fig|287.6612.peg.2663 or fig|287.6612.peg.2662) and unknown gene and (fig|287.6612.peg.204 or fig|287.6612.peg.1645)

34. transport of malonate [extraorganism-cytosol](secondary symport)
   Malonate [extracellular_0] + Na+ [extracellular_0] <=> Malonate [cytosol_0] + Na+ [cytosol_0]
   Genes: fig|287.6612.peg.233 and fig|287.6612.peg.232

35. NMN permease
   Nicotinamide ribonucleotide [extracellular_0] <=> Nicotinamide ribonucleotide [cytosol_0]
   Genes: fig|287.6612.peg.3381

36. Proline specific permease
   H+ [extracellular_0] + GABA [extracellular_0] <=> H+ [cytosol_0] + GABA [cytosol_0]
   Genes: fig|287.6612.peg.147

37. nonpolar amino acid transporting ATPase, EC 3.6.3.22
   H2O [cytosol_0] + ATP [cytosol_0] + L-Methionine [extracellular_0] => ADP [cytosol_0] + Phosphate [cytosol_0] + L-Methionine [cytosol_0] + H+ [cytosol_0]
   Genes: (fig|287.6612.peg.2933 or fig|287.6612.peg.6254) and (fig|287.6612.peg.1098 or fig|287.6612.peg.2935 or fig|287.6612.peg.6255) and unknown gene

38. cytochrome oxidase bo3 (ubiquinol-8: 2.5 protons)
   0.5 O2 [cytosol_0] + 2.5 H+ [cytosol_0] + Ubiquinol-8 [cytosol_0] => H2O [cytosol_0] + 2.5 H+ [extracellular_0] + Ubiquinone-8 [cytosol_0]
   Genes: fig|287.6612.peg.3969 or fig|287.6612.peg.3967 or fig|287.6612.peg.3966 or fig|287.6612.peg.3968 or (fig|287.6612.peg.1101 and fig|287.6612.peg.1100) or unknown genes and fig|287.6612.peg.3841) or unknown genes and fig|287.6612.peg.4965 and unknown genes

39. zinc transport via ABC system, EC 3.A.1.15.-, 7.2.2.s
   H2O [cytosol_0] + ATP [cytosol_0] + Zn2+ [extracellular_0] => ADP [cytosol_0] + Phosphate [cytosol_0] + Zn2+ [cytosol_0] + H+ [cytosol_0]
   Genes: unknown genes and fig|287.6612.peg.6250

40. Hexadecanoate transport via proton symport
   H+ [extracellular_0] + Palmitate [extracellular_0] <=> H+ [cytosol_0] + Palmitate [cytosol_0]
   Genes: fig|287.6612.peg.4134 or fig|287.6612.peg.3651 or fig|287.6612.peg.5236

41. ATP phosphohydrolase polar amino acid importing, EC 3.6.3.21
   H2O [cytosol_0] + ATP [cytosol_0] + L-Histidine [extracellular_0] => ADP [cytosol_0] + Phosphate [cytosol_0] + H+ [cytosol_0] + L-Histidine [cytosol_0]
   Genes: fig|287.6612.peg.2248 or fig|287.6612.peg.2246 or fig|287.6612.peg.2247

42. ethanesulfonate transport via ABC system
   H2O [cytosol_0] + ATP [cytosol_0] + ethanesulfonate [extracellular_0] => ADP [cytosol_0] + Phosphate [cytosol_0] + H+ [cytosol_0] + ethanesulfonate [cytosol_0]
   Genes: (fig|287.6612.peg.2662 or fig|287.6612.peg.2663 or fig|287.6612.peg.2659 or fig|287.6612.peg.205) and (fig|287.6612.peg.1645 or fig|287.6612.peg.204) and unknown gene

43. ATP phosphohydrolase taurine importing, EC 3.6.3.36, 3.A.1.17.-
   H2O [cytosol_0] + ATP [cytosol_0] + Taurine [extracellular_0] => ADP [cytosol_0] + Phosphate [cytosol_0] + H+ [cytosol_0] + Taurine [cytosol_0]
   Genes: unknown gene and (fig|287.6612.peg.1645 or fig|287.6612.peg.204) and (fig|287.6612.peg.2663 or fig|287.6612.peg.2662 or fig|287.6612.peg.205 or fig|287.6612.peg.2659)

44. D serine transport via proton symport, EC 2.A.3.1.-
   H+ [extracellular_0] + D-Serine [extracellular_0] <=> H+ [cytosol_0] + D-Serine [cytosol_0]
   Genes: fig|287.6612.peg.238

45. spermidine transport via ABC system, EC 3.6.3.31
   H2O [cytosol_0] + ATP [cytosol_0] + Spermidine [extracellular_0] => ADP [cytosol_0] + Phosphate [cytosol_0] + H+ [cytosol_0] + Spermidine [cytosol_0]
   Genes: unknown gene and fig|287.6612.peg.326 and unknown genes and fig|287.6612.peg.324 and fig|287.6612.peg.325

46. SERt2, EC 2.A.42.-.-
   L-Serine [extracellular_0] + H+ [extracellular_0] <=> L-Serine [cytosol_0] + H+ [cytosol_0]
   Genes: fig|287.6612.peg.238

47. D methionine transport via ABC system, EC 7.4.2.j
   H2O [cytosol_0] + ATP [cytosol_0] + D-Methionine [extracellular_0] => ADP [cytosol_0] + Phosphate [cytosol_0] + H+ [cytosol_0] + D-Methionine [cytosol_0]
   Genes: (fig|287.6612.peg.2933 or fig|287.6612.peg.6254) and (fig|287.6612.peg.1098 or fig|287.6612.peg.2935 or fig|287.6612.peg.6255) and unknown gene

48. formate dehydrogenase (quinone-8: 2 protons), EC 1.2.2.1
   Formate [cytosol_0] + 3 H+ [cytosol_0] + Ubiquinone-8 [cytosol_0] => CO2 [cytosol_0] + 2 H+ [extracellular_0] + Ubiquinol-8 [cytosol_0]
   Genes: fig|287.6612.peg.5503 and fig|287.6612.peg.5502 and unknown genes and fig|287.6612.peg.5501 and unknown gene

49. putrescine transport via ABC system, EC 3.6.3.31
   H2O [cytosol_0] + ATP [cytosol_0] + Putrescine [extracellular_0] => ADP [cytosol_0] + Phosphate [cytosol_0] + H+ [cytosol_0] + Putrescine [cytosol_0]
   Genes: unknown genes and fig|287.6612.peg.326 and unknown gene and fig|287.6612.peg.324 and unknown gene and fig|287.6612.peg.325

50. Xanthine ion-coupled transport, EC 2.A.40.-.-
   H+ [extracellular_0] + XAN [extracellular_0] <=> H+ [cytosol_0] + XAN [cytosol_0]
   Genes: fig|287.6612.peg.185

51. NADH dehydrogenase (ubiquinone-8 & 3.5 protons), EC 1.6.5.3
   NADH [cytosol_0] + 4.5 H+ [cytosol_0] + Ubiquinone-8 [cytosol_0] <=> NAD [cytosol_0] + 3.5 H+ [extracellular_0] + Ubiquinol-8 [cytosol_0]
   Genes: fig|287.6612.peg.2562 and fig|287.6612.peg.2556 and fig|287.6612.peg.2558 and fig|287.6612.peg.2561 and fig|287.6612.peg.2567 and fig|287.6612.peg.2566 and fig|287.6612.peg.2560 and (fig|287.6612.peg.2568 or fig|287.6612.peg.3420) and fig|287.6612.peg.2555 and (fig|287.6612.peg.2564 or fig|287.6612.peg.2563) and fig|287.6612.peg.2559 and fig|287.6612.peg.2557 and fig|287.6612.peg.2565 and fig|287.6612.peg.2566

52. allantoin transport in via proton symport
   H+ [extracellular_0] + Allantoin [extracellular_0] <=> H+ [cytosol_0] + Allantoin [cytosol_0]
   Genes: fig|287.6612.peg.477

53. D alanine transport via proton symport, EC 2.A.3.1.-
   H+ [extracellular_0] + D-Alanine [extracellular_0] <=> H+ [cytosol_0] + D-Alanine [cytosol_0]
   Genes: fig|287.6612.peg.238 or (fig|287.6612.peg.238 and unknown gene)

54. cytosine transport in via proton symport
   H+ [extracellular_0] + Cytosine [extracellular_0] <=> H+ [cytosol_0] + Cytosine [cytosol_0]
   Genes: (fig|287.6612.peg.470 and unknown gene) or fig|287.6612.peg.477

55. K importing ATPase, EC 3.6.3.10, 3.6.3.12, 7.2.2.d
   H2O [cytosol_0] + ATP [cytosol_0] + K+ [extracellular_0] => ADP [cytosol_0] + Phosphate [cytosol_0] + H+ [cytosol_0] + K+ [cytosol_0]
   Genes: fig|287.6612.peg.3788 or fig|287.6612.peg.3789 or fig|287.6612.peg.3787

56. Thiamine transporter
   H+ [extracellular_0] + Thiamin [extracellular_0] <=> H+ [cytosol_0] + Thiamin [cytosol_0]
   Genes: fig|287.6612.peg.477

57. L-lactate reversible transport via proton symport
   H+ [extracellular_0] + L-Lactate [extracellular_0] <=> H+ [cytosol_0] + L-Lactate [cytosol_0]
   Genes: fig|287.6612.peg.5460

58. Isethionate transport via ABC system
   H2O [cytosol_0] + ATP [cytosol_0] + Isethionate [extracellular_0] => ADP [cytosol_0] + Phosphate [cytosol_0] + H+ [cytosol_0] + Isethionate [cytosol_0]
   Genes: (fig|287.6612.peg.204 or fig|287.6612.peg.1645) and unknown gene and (fig|287.6612.peg.205 or fig|287.6612.peg.2659 or fig|287.6612.peg.2663 or fig|287.6612.peg.2662)

59. butanesulfonate transport via ABC system
   H2O [cytosol_0] + ATP [cytosol_0] + butanesulfonate [extracellular_0] => ADP [cytosol_0] + Phosphate [cytosol_0] + H+ [cytosol_0] + butanesulfonate [cytosol_0]
   Genes: (fig|287.6612.peg.1645 or fig|287.6612.peg.204) and unknown gene and (fig|287.6612.peg.2659 or fig|287.6612.peg.205 or fig|287.6612.peg.2662 or fig|287.6612.peg.2663)

60. Inorganic phosphate transporter, EC 2.A.20.-.-
   Phosphate [cytosol_0] + H+ [cytosol_0] => Phosphate [extracellular_0] + H+ [extracellular_0]
   Genes: fig|287.6612.peg.5916 or (fig|287.6612.peg.4821 or fig|287.6612.peg.483)

61. L-tryptophan transport in via proton symport, EC 2.A.3.1.-
   L-Tryptophan [extracellular_0] + H+ [extracellular_0] <=> L-Tryptophan [cytosol_0] + H+ [cytosol_0]
   Genes: fig|287.6612.peg.6180 or (fig|287.6612.peg.2166 or fig|287.6612.peg.4594)

62. sulfate transporting ATPase, EC 3.6.3.25
   H2O [cytosol_0] + ATP [cytosol_0] + Sulfate [extracellular_0] => ADP [cytosol_0] + Phosphate [cytosol_0] + Sulfate [cytosol_0] + H+ [cytosol_0]
   Genes: fig|287.6612.peg.301 and fig|287.6612.peg.304 and fig|287.6612.peg.302 and fig|287.6612.peg.303

63. sulfate transport in via proton symport, EC 2.A.53.-.-
   Sulfate [extracellular_0] + H+ [extracellular_0] <=> Sulfate [cytosol_0] + H+ [cytosol_0]
   Genes: fig|287.6612.peg.2697 or fig|287.6612.peg.30

64. ATP phosphohydrolase ferric ion transporting, EC 3.6.3.30, 7.2.2.e
   H2O [cytosol_0] + ATP [cytosol_0] + fe3 [extracellular_0] => ADP [cytosol_0] + Phosphate [cytosol_0] + H+ [cytosol_0] + fe3 [cytosol_0]
   Genes: unknown gene

65. Proton sodium antiport
   H+ [cytosol_0] + Na+ [extracellular_0] <=> H+ [extracellular_0] + Na+ [cytosol_0]
   Genes: fig|287.6612.peg.1363 or fig|287.6612.peg.1444 or (unknown gene and fig|287.6612.peg.1444)

66. Nitrate reductase (Menaquinol-8)
   2 H+ [cytosol_0] + Nitrate [cytosol_0] + Menaquinol 8 [cytosol_0] <=> H2O [cytosol_0] + 2 H+ [extracellular_0] + Nitrite [cytosol_0] + Menaquinone 8 [cytosol_0]
   Genes: fig|287.6612.peg.3633 or (fig|287.6612.peg.1161 and fig|287.6612.peg.1160 and fig|287.6612.peg.1162 and fig|287.6612.peg.1159)

67. Tetradecanoate transport via proton symport
   H+ [extracellular_0] + Myristic acid [extracellular_0] <=> H+ [cytosol_0] + Myristic acid [cytosol_0]
   Genes: fig|287.6612.peg.4134 or fig|287.6612.peg.3651 or fig|287.6612.peg.5236

68. manganese transport in via proton symport, EC 2.A.55.-.-
   Mn2+ [extracellular_0] + H+ [extracellular_0] => Mn2+ [cytosol_0] + H+ [cytosol_0]
   Genes: fig|287.6612.peg.4677 or fig|287.6612.peg.4867

69. cobalt transport in/out via permease (no H+)
   Co2+ [cytosol_0] <=> Co2+ [extracellular_0]
   Genes: fig|287.6612.peg.5981 or fig|287.6612.peg.3431 or fig|287.6612.peg.3641

70. Nitrate reductase (Ubiquinol-8), EC 1.7.99.4
   2 H+ [cytosol_0] + Nitrate [cytosol_0] + Ubiquinol-8 [cytosol_0] => H2O [cytosol_0] + 2 H+ [extracellular_0] + Nitrite [cytosol_0] + Ubiquinone-8 [cytosol_0]
   Genes: (fig|287.6612.peg.1159 and fig|287.6612.peg.1160 and fig|287.6612.peg.1161 and fig|287.6612.peg.1162) or unknown genes and fig|287.6612.peg.4262 and fig|287.6612.peg.4263)

71. L-methionine S-oxide transport via ABC system
   H2O [cytosol_0] + ATP [cytosol_0] + L-Methionine S-oxide [extracellular_0] => ADP [cytosol_0] + Phosphate [cytosol_0] + H+ [cytosol_0] + L-Methionine S-oxide [cytosol_0]
   Genes: unknown gene and (fig|287.6612.peg.2935 or fig|287.6612.peg.6255 or fig|287.6612.peg.1098) and (fig|287.6612.peg.6254 or fig|287.6612.peg.2933)

72. Mercury (Hg+2) ABC transporter
   H2O [cytosol_0] + ATP [cytosol_0] + Hg2+ [cytosol_0] => ADP [cytosol_0] + Phosphate [cytosol_0] + H+ [cytosol_0] + Hg2+ [extracellular_0]
   Genes: fig|287.6612.peg.1111 or fig|287.6612.peg.1414 or fig|287.6612.peg.3065

73. ethanolamine transport in/out via proton symport, EC 2.A.3.5.-
   H+ [extracellular_0] + Aminoethanol [extracellular_0] <=> H+ [cytosol_0] + Aminoethanol [cytosol_0]
   Genes: fig|287.6612.peg.977

74. cysteate transport via ABC system
   H2O [cytosol_0] + ATP [cytosol_0] + L-Cysteate [extracellular_0] => ADP [cytosol_0] + Phosphate [cytosol_0] + H+ [cytosol_0] + L-Cysteate [cytosol_0]
   Genes: (fig|287.6612.peg.2662 or fig|287.6612.peg.2663 or fig|287.6612.peg.2659 or fig|287.6612.peg.205) and unknown gene and (fig|287.6612.peg.1645 or fig|287.6612.peg.204)

75. phosphate transport inout via three Na symporter, EC 2.A.58.-.-
   Phosphate [extracellular_0] + 3 Na+ [extracellular_0] <=> Phosphate [cytosol_0] + 3 Na+ [cytosol_0]
   Genes: fig|287.6612.peg.5514 or fig|287.6612.peg.6223

76. MOPS transport via ABC system
   H2O [cytosol_0] + ATP [cytosol_0] + MOPS [extracellular_0] => ADP [cytosol_0] + Phosphate [cytosol_0] + H+ [cytosol_0] + MOPS [cytosol_0]
   Genes: (fig|287.6612.peg.204 or fig|287.6612.peg.1645) and unknown gene and (fig|287.6612.peg.2659 or fig|287.6612.peg.205 or fig|287.6612.peg.2662 or fig|287.6612.peg.2663)

77. cytochrome oxidase bd (menaquinol-8: 2 protons)
   0.5 O2 [cytosol_0] + 2 H+ [cytosol_0] + Menaquinol 8 [cytosol_0] => H2O [cytosol_0] + 2 H+ [extracellular_0] + Menaquinone 8 [cytosol_0]
   Genes: fig|287.6612.peg.3969 or fig|287.6612.peg.1100 or fig|287.6612.peg.4965 or fig|287.6612.peg.3967 or fig|287.6612.peg.1101 or fig|287.6612.peg.3841 or fig|287.6612.peg.3966 or fig|287.6612.peg.3968

78. Hypoxanthine ion-coupled transport
   H+ [extracellular_0] + HYXN [extracellular_0] <=> H+ [cytosol_0] + HYXN [cytosol_0]
   Genes: fig|287.6612.peg.3997 or fig|287.6612.peg.5407

79. sulfoacetate transport via ABC system
   H2O [cytosol_0] + ATP [cytosol_0] + Sulfoacetate [extracellular_0] => ADP [cytosol_0] + Phosphate [cytosol_0] + H+ [cytosol_0] + Sulfoacetate [cytosol_0]
   Genes: unknown gene and (fig|287.6612.peg.1645 or fig|287.6612.peg.204) and (fig|287.6612.peg.2659 or fig|287.6612.peg.205 or fig|287.6612.peg.2662 or fig|287.6612.peg.2663)

80. cytochrome-c oxidase (H+/e- = 2), EC 1.9.3.1
   0.5 O2 [cytosol_0] + 6 H+ [cytosol_0] + 2 Cytochrome c2+ [cytosol_0] <=> H2O [cytosol_0] + 4 H+ [extracellular_0] + 2 Cytochrome c3+ [cytosol_0]
   Genes: fig|287.6612.peg.126 and unknown gene and fig|287.6612.peg.123 and fig|287.6612.peg.124

81. thiosulfate transport via ABC system, EC 3.6.3.25, 7.3.2.d
   H2O [cytosol_0] + ATP [cytosol_0] + H2S2O3 [extracellular_0] => ADP [cytosol_0] + Phosphate [cytosol_0] + H+ [cytosol_0] + H2S2O3 [cytosol_0]
   Genes: fig|287.6612.peg.304 or fig|287.6612.peg.301

82. TYRt6, EC 2.A.3.1.-
   H+ [extracellular_0] + L-Tyrosine [extracellular_0] <=> H+ [cytosol_0] + L-Tyrosine [cytosol_0]
   Genes: fig|287.6612.peg.4594 or fig|287.6612.peg.2166

83. O2 transport via diffusion
   O2 [extracellular_0] <=> O2 [cytosol_0]
   Genes: unknown gene

84. choline transport via proton symport
   H+ [extracellular_0] + Choline [extracellular_0] <=> H+ [cytosol_0] + Choline [cytosol_0]
   Genes: fig|287.6612.peg.1096 or fig|287.6612.peg.6120

85. methanesulfonate transport via ABC system
   H2O [cytosol_0] + ATP [cytosol_0] + methanesulfonate [extracellular_0] => ADP [cytosol_0] + Phosphate [cytosol_0] + H+ [cytosol_0] + methanesulfonate [cytosol_0]
   Genes: (fig|287.6612.peg.2662 or fig|287.6612.peg.2663 or fig|287.6612.peg.2659 or fig|287.6612.peg.205) and unknown gene and (fig|287.6612.peg.204 or fig|287.6612.peg.1645)

86. Uracil permease, EC 2.A.40.-.-
   H+ [extracellular_0] + Uracil [extracellular_0] <=> H+ [cytosol_0] + Uracil [cytosol_0]
   Genes: fig|287.6612.peg.477 or fig|287.6612.peg.5302

87. Octadecanoate transport via proton symport
   H+ [extracellular_0] + ocdca [extracellular_0] <=> H+ [cytosol_0] + ocdca [cytosol_0]
   Genes: fig|287.6612.peg.5236 or fig|287.6612.peg.3651 or fig|287.6612.peg.4134

88. Potassium uptake, EC 1.A.1.-.-
   K+ [extracellular_0] <=> K+ [cytosol_0]
   Genes: fig|287.6612.peg.4114 or fig|287.6612.peg.5826

89. PHEt6, EC 2.A.3.1.-
   L-Phenylalanine [extracellular_0] + H+ [extracellular_0] <=> L-Phenylalanine [cytosol_0] + H+ [cytosol_0]
   Genes: unknown gene and (fig|287.6612.peg.2166 or fig|287.6612.peg.4594)

90. Maltose permease MAL31, EC 2.A.56.-.-
   H+ [extracellular_0] + L-Malate [extracellular_0] <=> H+ [cytosol_0] + L-Malate [cytosol_0]
   Genes: fig|287.6612.peg.137

91. CO2 transporter via diffusion
   CO2 [extracellular_0] <=> CO2 [cytosol_0]
   Genes: unknown gene

92. chlorideion transport out via diffusion
   Cl- [extracellular_0] => Cl- [cytosol_0]
   Genes: unknown gene

93. transport of 4-hydroxybenzyl alcohol [extraorganism-cytosol](passive)
   4-Hydroxy-benzylalcohol [cytosol_0] => 4-Hydroxy-benzylalcohol [extracellular_0]
   Genes: unknown gene

94. calcium transport in/out via proton antiporter, EC 2.A.19.-.-
   H+ [cytosol_0] + Ca2+ [extracellular_0] => Ca2+ [cytosol_0] + H+ [extracellular_0]
   Genes: unknown gene

95. NaProline L symporter
   L-Proline [extracellular_0] + Na+ [extracellular_0] <=> L-Proline [cytosol_0] + Na+ [cytosol_0]
   Genes: fig|287.6612.peg.4705

96. EX_pro_L_e
   L-Proline [cytosol_0] <=> L-Proline [extracellular_0]
   Genes: fig|287.6612.peg.6115

97. L-proline transport in via proton symport
   H+ [extracellular_0] + L-Proline [extracellular_0] <=> H+ [cytosol_0] + L-Proline [cytosol_0]
   Genes: fig|287.6612.peg.6115

98. Lysine/Cadaverine antiporter
   L-Lysine [extracellular_0] + H+ [extracellular_0] + Cadaverine [cytosol_0] <=> L-Lysine [cytosol_0] + H+ [cytosol_0] + Cadaverine [extracellular_0]
   Genes: fig|287.6612.peg.3491

99. L-lysine reversible transport via proton symport
   L-Lysine [extracellular_0] + H+ [extracellular_0] <=> L-Lysine [cytosol_0] + H+ [cytosol_0]
   Genes: fig|287.6612.peg.5281

100. L lysine transport out via proton antiport reversible
   L-Lysine [cytosol_0] + H+ [extracellular_0] <=> L-Lysine [extracellular_0] + H+ [cytosol_0]
   Genes: fig|287.6612.peg.846 or fig|287.6612.peg.2490 or fig|287.6612.peg.1439 or fig|287.6612.peg.2256

101. Copper transport via ABC system
   H2O [cytosol_0] + ATP [cytosol_0] + Cu2+ [extracellular_0] => ADP [cytosol_0] + Phosphate [cytosol_0] + Cu2+ [cytosol_0] + H+ [cytosol_0]
   Genes: fig|287.6612.peg.3065 or fig|287.6612.peg.3879 or fig|287.6612.peg.1111 or fig|287.6612.peg.1414

102. Copper transporting ATPase, EC 3.6.3.-, 3.6.3.4, 3.A.3.-.-
   H2O [cytosol_0] + ATP [cytosol_0] + Cu2+ [cytosol_0] => ADP [cytosol_0] + Phosphate [cytosol_0] + Cu2+ [extracellular_0] + H+ [cytosol_0]
   Genes: fig|287.6612.peg.3879 or fig|287.6612.peg.3065 or fig|287.6612.peg.1414 or fig|287.6612.peg.1111

103. Mg2 importing ATPase, EC 3.6.3.2, 7.2.2.m
   H2O [cytosol_0] + ATP [cytosol_0] + Mg [extracellular_0] => ADP [cytosol_0] + Phosphate [cytosol_0] + H+ [cytosol_0] + Mg [cytosol_0]
   Genes: unknown gene

104. magnesium transport in/out via permease (no H+), EC 1.A.35.-.-
   Mg [cytosol_0] <=> Mg [extracellular_0]
   Genes: fig|287.6612.peg.5981 or fig|287.6612.peg.3641 or fig|287.6612.peg.3431

Genes: fig|287.6612.peg.5874, fig|287.6612.peg.4574, fig|287.6612.peg.137, fig|287.6612.peg.4020, fig|287.6612.peg.1797, fig|287.6612.peg.1100, fig|287.6612.peg.1098, fig|287.6612.peg.2935, fig|287.6612.peg.6255, fig|287.6612.peg.2933, fig|287.6612.peg.6254, fig|287.6612.peg.3065, fig|287.6612.peg.1111, fig|287.6612.peg.1414, fig|287.6612.peg.238, fig|287.6612.peg.5916, fig|287.6612.peg.4821, fig|287.6612.peg.483, fig|287.6612.peg.1342, fig|287.6612.peg.1548, fig|287.6612.peg.4705, fig|287.6612.peg.4151, fig|287.6612.peg.466, fig|287.6612.peg.3491, fig|287.6612.peg.1550, fig|287.6612.peg.1995, fig|287.6612.peg.4334, fig|287.6612.peg.3879, fig|287.6612.peg.5945, fig|287.6612.peg.3856, fig|287.6612.peg.218, fig|287.6612.peg.2175, fig|287.6612.peg.3331, fig|287.6612.peg.6001, fig|287.6612.peg.2127, fig|287.6612.peg.5878, fig|287.6612.peg.205, fig|287.6612.peg.2659, fig|287.6612.peg.2663, fig|287.6612.peg.2662, fig|287.6612.peg.204, fig|287.6612.peg.1645, fig|287.6612.peg.233, fig|287.6612.peg.232, fig|287.6612.peg.3381, fig|287.6612.peg.147, fig|287.6612.peg.3969, fig|287.6612.peg.3967, fig|287.6612.peg.3966, fig|287.6612.peg.3968, fig|287.6612.peg.1101, fig|287.6612.peg.3841, fig|287.6612.peg.4965, fig|287.6612.peg.6250, fig|287.6612.peg.4134, fig|287.6612.peg.3651, fig|287.6612.peg.5236, fig|287.6612.peg.2248, fig|287.6612.peg.2246, fig|287.6612.peg.2247, fig|287.6612.peg.326, fig|287.6612.peg.324, fig|287.6612.peg.325, fig|287.6612.peg.5680, fig|287.6612.peg.5681, fig|287.6612.peg.1341, fig|287.6612.peg.5503, fig|287.6612.peg.5502, fig|287.6612.peg.5501, fig|287.6612.peg.185, fig|287.6612.peg.2562, fig|287.6612.peg.2556, fig|287.6612.peg.2558, fig|287.6612.peg.2561, fig|287.6612.peg.2567, fig|287.6612.peg.2566, fig|287.6612.peg.2560, fig|287.6612.peg.2568, fig|287.6612.peg.3420, fig|287.6612.peg.2555, fig|287.6612.peg.2564, fig|287.6612.peg.2563, fig|287.6612.peg.2559, fig|287.6612.peg.2557, fig|287.6612.peg.2565, fig|287.6612.peg.477, fig|287.6612.peg.470, fig|287.6612.peg.3788, fig|287.6612.peg.3789, fig|287.6612.peg.3787, fig|287.6612.peg.5460, fig|287.6612.peg.5281, fig|287.6612.peg.6180, fig|287.6612.peg.2166, fig|287.6612.peg.4594, fig|287.6612.peg.301, fig|287.6612.peg.304, fig|287.6612.peg.302, fig|287.6612.peg.303, fig|287.6612.peg.6115, fig|287.6612.peg.1363, fig|287.6612.peg.1444, fig|287.6612.peg.3633, fig|287.6612.peg.1161, fig|287.6612.peg.1160, fig|287.6612.peg.1162, fig|287.6612.peg.1159, fig|287.6612.peg.4677, fig|287.6612.peg.4867, fig|287.6612.peg.5981, fig|287.6612.peg.3431, fig|287.6612.peg.3641, fig|287.6612.peg.4262, fig|287.6612.peg.4263, fig|287.6612.peg.977, fig|287.6612.peg.5514, fig|287.6612.peg.6223, fig|287.6612.peg.3997, fig|287.6612.peg.5407, fig|287.6612.peg.2697, fig|287.6612.peg.30, fig|287.6612.peg.126, fig|287.6612.peg.123, fig|287.6612.peg.124, fig|287.6612.peg.1096, fig|287.6612.peg.6120, fig|287.6612.peg.5302, fig|287.6612.peg.4114, fig|287.6612.peg.5826, fig|287.6612.peg.846, fig|287.6612.peg.2490, fig|287.6612.peg.1439, fig|287.6612.peg.2256